One subsystem of NT5052 (franciscozorrilla/melanie_screen_GEMs), a genome-scale metabolic model of an organism or community that the file does not name: 5 reactions.
The model file names no subsystems; reactions are grouped by the subsystem or pathway that their identifiers have in BiGG, VMH, KEGG or MetaCyc, so a group may be only a fragment of its pathway.

1. FAO10
   ATP + 9 CoA + 7 FAD + 8 H2O + 8 NAD+ + Octadecenoate (n-C18:1) => 9 Acetyl-CoA + AMP + 7 FADH2 + 8 H+ + 8 NADH + Diphosphate  (cytosol)

2. PLIPA1E160, EC 3.1.1.32
   H2O + Phosphatidylethanolamine (dihexadecanoyl, n-C16:0) => 2-Acyl-sn-glycero-3-phosphoethanolamine (n-C16:0) + H+ + Hexadecanoate (n-C16:0)  (cytosol)

3. Fatty acid oxidation (n-C16:0)
   ATP + 8 CoA + 7 FAD + 7 H2O + Hexadecanoate (n-C16:0) + 7 NAD+ => 8 Acetyl-CoA + AMP + 7 FADH2 + 7 H+ + 7 NADH + Diphosphate  (cytosol)

4. PLIPA1E180, EC 3.1.1.32
   H2O + Phosphatidylethanolamine (dioctadecanoyl, n-C18:0) => 2-Acyl-sn-glycero-3-phosphoethanolamine (n-C18:0) + H+ + Octadecanoate (n-C18:0)  (cytosol)

5. Fatty acid oxidation (octadecanoate)
   ATP + 9 CoA + 8 FAD + 8 H2O + 8 NAD+ + Octadecanoate (n-C18:0) => 9 Acetyl-CoA + AMP + 8 FADH2 + 8 H+ + 8 NADH + Diphosphate  (cytosol)

Subsystem: Fatty Acid Metabolism